One subsystem of B_thetaiotaomicron_VPI5482 (cumbof/muODE), a genome-scale metabolic model of an organism or community that the file does not name: 12 reactions and 5 genes.

1. Chorismate pyruvatemutase, EC 5.4.99.5
   Chorismate → Prephenate  (cytosol)
   Genes: NC_004663_1_4036
   KEGG R01715; MetaNetX MNXR96708

2. L-arogenate:2-oxoglutarate aminotransferase, EC 2.6.1.1, 2.6.1.57, 2.6.1.27
   Oxaloacetate + Pretyrosine ⇌ L-Aspartate + Prephenate  (cytosol)
   Genes: NC_004663_1_2474 or NC_004663_1_3461 or NC_004663_1_3813 or NC_004663_1_754
   KEGG R01731; MetaNetX MNXR107146

3. L-Aspartate:2-oxoglutarate aminotransferase, EC 2.6.1.1, 2.6.1.57, 2.6.1.27
   2-Oxoglutarate + L-Aspartate ⇌ L-Glutamate + Oxaloacetate  (cytosol)
   Genes: NC_004663_1_2474 or NC_004663_1_3461 or NC_004663_1_3813 or NC_004663_1_754
   KEGG R00355; MetaNetX MNXR96079

4. L-Tryptophan:2-oxoglutarate aminotransferase, EC 2.6.1.1, 2.6.1.57, 2.6.1.27
   2-Oxoglutarate + L-Tryptophan ⇌ L-Glutamate + Indolepyruvate  (cytosol)
   Genes: NC_004663_1_2474 or NC_004663_1_3461 or NC_004663_1_3813 or NC_004663_1_754
   KEGG R00684; MetaNetX MNXR104947

5. L-Phenylalanine:2-oxoglutarate aminotransferase, EC 2.6.1.1, 2.6.1.57, 2.6.1.27
   2-Oxoglutarate + L-Phenylalanine ⇌ L-Glutamate + Phenylpyruvate  (cytosol)
   Genes: NC_004663_1_2474 or NC_004663_1_3461 or NC_004663_1_3813 or NC_004663_1_754
   MetaNetX MNXR102631

6. L-Tyrosine:2-oxoglutarate aminotransferase, EC 2.6.1.1, 2.6.1.57, 2.6.1.27
   2-Oxoglutarate + L-Tyrosine ⇌ L-Glutamate + p-hydroxyphenylpyruvate  (cytosol)
   Genes: NC_004663_1_2474 or NC_004663_1_3461 or NC_004663_1_3813 or NC_004663_1_754
   KEGG R00734; MetaNetX MNXR105000

7. L-Cysteine:2-oxoglutarate aminotransferase, EC 2.6.1.1, 2.6.1.57, 2.6.1.27
   2-Oxoglutarate + L-Cysteine ⇌ L-Glutamate + Mercaptopyruvate  (cytosol)
   Genes: NC_004663_1_2474 or NC_004663_1_3461 or NC_004663_1_3813 or NC_004663_1_754
   KEGG R00895, R00896; MetaNetX MNXR96990

8. L-Cysteate:2-oxoglutarate aminotransferase, EC 2.6.1.1, 2.6.1.57, 2.6.1.27
   2-Oxoglutarate + L-Cysteate ⇌ L-Glutamate + 3-Sulfopyruvate  (cytosol)
   Genes: NC_004663_1_2474 or NC_004663_1_3461 or NC_004663_1_3813 or NC_004663_1_754
   KEGG R02433; MetaNetX MNXR95161

9. 3-Sulfino-L-alanine:2-oxoglutarate aminotransferase, EC 2.6.1.1, 2.6.1.57, 2.6.1.27
   2-Oxoglutarate + 3-Sulfinoalanine ⇌ L-Glutamate + 3-Sulfinopyruvate  (cytosol)
   Genes: NC_004663_1_2474 or NC_004663_1_3461 or NC_004663_1_3813 or NC_004663_1_754
   KEGG R02619; MetaNetX MNXR107620

10. 5-Hydroxy-L-tryptophan:2-oxoglutarate aminotransferase, EC 2.6.1.1, 2.6.1.57, 2.6.1.27
   2-Oxoglutarate + 5-Hydroxy-L-tryptophan ⇌ L-Glutamate + 5-Hydroxyindolepyruvate  (cytosol)
   Genes: NC_004663_1_2474 or NC_004663_1_3461 or NC_004663_1_3813 or NC_004663_1_754
   MetaNetX MNXR107675

11. 2-keto-4-methylthiobutyrate transamination, EC 2.6.1.1, 2.6.1.57, 2.6.1.27
   L-Glutamate + 4-methylthio 2-oxobutyrate ⇌ 2-Oxoglutarate + L-Methionine  (cytosol)
   Genes: NC_004663_1_2474 or NC_004663_1_3461 or NC_004663_1_3813 or NC_004663_1_754
   KEGG R07396; MetaNetX MNXR95923

12. L-erythro-4-Hydroxyglutamate:2-oxoglutarate aminotransferase, EC 2.6.1.1, 2.6.1.57, 2.6.1.27
   2-Oxoglutarate + (2S,4R)-2-amino-4-hydroxypentanedioate ⇌ L-Glutamate + (2R)-2-hydroxy-4-oxopentanedioate  (cytosol)
   Genes: NC_004663_1_2474 or NC_004663_1_3461 or NC_004663_1_3813 or NC_004663_1_754

Subsystem: L-phenylalanine biosynthesis I